# Sulfur cycle - Dolichospermum sp. DL01
KEGG pathway doc01320
Organism: Dolichospermum sp. DL01 (Prokaryotes > Bacteria > Cyanobacteriota > Dolichospermum)
Genes are placed on KEGG's reference pathway by orthology. The organism may not use every step.
Only part of this genome's gene assignments is listed here.
Class: Pathway map

Assimilatory sulfate reduction, sulfate => H2S (module M00176, partly present)
Step 1: Sulfate => Adenylyl sulfate. ATP + Sulfate <=> Diphosphate + Adenylyl sulfate (R00529, EC 2.7.7.4). Catalysed by sulfate adenylyltransferase: sat (HEQ26_18145).
Step 2: Adenylyl sulfate => 3'-Phosphoadenylyl sulfate. Reaction R00509.
Step 3: 3'-Phosphoadenylyl sulfate => Sulfite. Thioredoxin + 3'-Phosphoadenylyl sulfate <=> Thioredoxin disulfide + Sulfite + Adenosine 3',5'-bisphosphate (R02021, EC 1.8.4.8). Catalysed by phosphoadenosine phosphosulfate reductase: cysH (HEQ26_15670).
Step 4: Sulfite => Hydrogen sulfide. Hydrogen sulfide + 6 Oxidized ferredoxin + 3 H2O <=> Sulfite + 6 Reduced ferredoxin + 6 H+ (R00859, EC 1.8.7.1). Catalysed by sulfite reductase (ferredoxin): sir (HEQ26_00280).

Further reactions
* Hydrogen sulfide => L-Cysteine. O-Acetyl-L-serine + Hydrogen sulfide <=> L-Cysteine + Acetate (R00897, EC 2.5.1.47). Catalysed by cysteine synthase: HEQ26_16635.

Modules complete in this genome
* Cysteine biosynthesis, serine => cysteine (M00021)
